Alanine, aspartate and glutamate metabolism in an organism or community that the file does not name
Subsystem of unknown_taxon_SEED_model (freiburgermsu/CommScores), a genome-scale metabolic model of an organism or community that the file does not name. It holds 20 reactions and 101 genes.
The model file names no subsystems; reactions are grouped by the subsystem or pathway that their identifiers have in BiGG, VMH, KEGG or MetaCyc, so a group may be only a fragment of its pathway.

reaction | equation | compartment | EC | gene rule | PMID
rxn00113_c0: Carbon dioxide ammonia ligase ADP forming carbamate phosphorylating | H2O + 2 ATP + CO2 + NH3 → 2 ADP + Phosphate + 3 H+ + Carbamoylphosphate | cytosol | 6.3.4.16, 6.3.4.16- | PK_S18_assembly.RAST.CDS.2527 or PK_S18_assembly.RAST.CDS.2527_mRNA | -
rxn00504_c0: S 1 pyrroline 5 carboxylate NADP plus oxidoreductase | 2 H2O + NADP + 1-Pyrroline-5-carboxylate ⇌ NADPH + L-Glutamate + H+ | cytosol | 1.5.1.12 | PK_S18_assembly.RAST.CDS.133 | -
rxn00191_c0: L-Alanine:2-oxoglutarate aminotransferase | 2-Oxoglutarate + L-Alanine ⇌ Pyruvate + L-Glutamate | cytosol | 2.6.1.2 | (PK_S18_assembly.RAST.CDS.849 or PK_S18_assembly.RAST.CDS.849_mRNA) or (PK_S18_assembly.RAST.CDS.3511 or PK_S18_assembly.RAST.CDS.3511_mRNA) | -
rxn00555_c0: L glutamine D fructose 6 phosphate isomerase deaminating | L-Glutamine + D-fructose-6-phosphate ⇌ L-Glutamate + D-Glucosamine phosphate | cytosol | 2.6.1.16 | PK_S18_assembly.RAST.CDS.1875 or PK_S18_assembly.RAST.CDS.1875_mRNA | -
rxn00182_c0: L-Glutamate:NAD+ oxidoreductase (deaminating) | H2O + NAD + L-Glutamate ⇌ NADH + NH3 + 2-Oxoglutarate + H+ | cytosol | 1.4.1.2, 1.4.1.3, 1.4.1.4 | PK_S18_assembly.RAST.CDS.5742 | -
rxn01204_c0: 4-Aminobutanoate:2-oxoglutarate aminotransferase | 2-Oxoglutarate + GABA ⇌ L-Glutamate + 4-Oxobutanoate | cytosol | 2.6.1.19 | PK_S18_assembly.RAST.CDS.1522 or PK_S18_assembly.RAST.CDS.1522_mRNA or PK_S18_assembly.RAST.CDS.648 | -
rxn00187_c0: L-Glutamate:ammonia ligase (ADP-forming) | ATP + NH3 + L-Glutamate → ADP + Phosphate + L-Glutamine + H+ | cytosol | 6.3.1.2 | (PK_S18_assembly.RAST.CDS.700 or PK_S18_assembly.RAST.CDS.700_mRNA) or (PK_S18_assembly.RAST.CDS.2201 or PK_S18_assembly.RAST.CDS.2201_mRNA or PK_S18_assembly.RAST.CDS.2203 or PK_S18_assembly.RAST.CDS.2203_mRNA or PK_S18_assembly.RAST.CDS.4489 or PK_S18_assembly.RAST.CDS.4489_mRNA or PK_S18_assembly.RAST.CDS.5599 or PK_S18_assembly.RAST.CDS.5599_mRNA or PK_S18_assembly.RAST.CDS.5992 or PK_S18_assembly.RAST.CDS.5992_mRNA) or (PK_S18_assembly.RAST.CDS.3578 or PK_S18_assembly.RAST.CDS.3578_mRNA) | -
rxn00416_c0: L-aspartate:L-glutamine amido-ligase (AMP-forming) | H2O + ATP + L-Aspartate + L-Glutamine → PPi + AMP + L-Glutamate + 2 H+ + L-Asparagine | cytosol | 6.3.5.4 | PK_S18_assembly.RAST.CDS.2911 or PK_S18_assembly.RAST.CDS.2911_mRNA | -
rxn00184_c0: L-Glutamate:NADP+ oxidoreductase (deaminating) | H2O + NADP + L-Glutamate ⇌ NADPH + NH3 + 2-Oxoglutarate + H+ | cytosol | 1.4.1.3, 1.4.1.4 | (PK_S18_assembly.RAST.CDS.84 or PK_S18_assembly.RAST.CDS.84_mRNA) or (PK_S18_assembly.RAST.CDS.1760 or PK_S18_assembly.RAST.CDS.1760_mRNA or PK_S18_assembly.RAST.CDS.3412 or PK_S18_assembly.RAST.CDS.3412_mRNA or PK_S18_assembly.RAST.CDS.3581 or PK_S18_assembly.RAST.CDS.3581_mRNA or PK_S18_assembly.RAST.CDS.4243 or PK_S18_assembly.RAST.CDS.4243_mRNA or PK_S18_assembly.RAST.CDS.4412 or PK_S18_assembly.RAST.CDS.4412_mRNA or PK_S18_assembly.RAST.CDS.4766 or PK_S18_assembly.RAST.CDS.4766_mRNA or PK_S18_assembly.RAST.CDS.4872 or PK_S18_assembly.RAST.CDS.4872_mRNA or PK_S18_assembly.RAST.CDS.4914 or PK_S18_assembly.RAST.CDS.4914_mRNA or PK_S18_assembly.RAST.CDS.5032 or PK_S18_assembly.RAST.CDS.5032_mRNA or PK_S18_assembly.RAST.CDS.5156 or PK_S18_assembly.RAST.CDS.5156_mRNA or PK_S18_assembly.RAST.CDS.5958 or PK_S18_assembly.RAST.CDS.5958_mRNA or PK_S18_assembly.RAST.CDS.83 or PK_S18_assembly.RAST.CDS.83_mRNA) | -
rxn00260_c0: L-Aspartate:2-oxoglutarate aminotransferase | 2-Oxoglutarate + L-Aspartate ⇌ L-Glutamate + Oxaloacetate | cytosol | 2.6.1.1 | (PK_S18_assembly.RAST.CDS.1560 or PK_S18_assembly.RAST.CDS.1560_mRNA or PK_S18_assembly.RAST.CDS.1924 or PK_S18_assembly.RAST.CDS.4292 or PK_S18_assembly.RAST.CDS.5211 or PK_S18_assembly.RAST.CDS.5669 or PK_S18_assembly.RAST.CDS.5701 or PK_S18_assembly.RAST.CDS.5701_mRNA or PK_S18_assembly.RAST.CDS.5748 or PK_S18_assembly.RAST.CDS.5748_mRNA or PK_S18_assembly.RAST.CDS.6215) or PK_S18_assembly.RAST.CDS.5386 or (PK_S18_assembly.RAST.CDS.3441 or PK_S18_assembly.RAST.CDS.3441_mRNA) or (PK_S18_assembly.RAST.CDS.5788 or PK_S18_assembly.RAST.CDS.5788_mRNA) | -
rxn00085_c0: L-Glutamate:NADP+ oxidoreductase (transaminating) | NADP + 2 L-Glutamate ⇌ NADPH + 2-Oxoglutarate + L-Glutamine + H+ | cytosol | 1.4.1.13 | (PK_S18_assembly.RAST.CDS.84 or PK_S18_assembly.RAST.CDS.84_mRNA) and (PK_S18_assembly.RAST.CDS.1760 or PK_S18_assembly.RAST.CDS.1760_mRNA or PK_S18_assembly.RAST.CDS.3412 or PK_S18_assembly.RAST.CDS.3412_mRNA or PK_S18_assembly.RAST.CDS.3581 or PK_S18_assembly.RAST.CDS.3581_mRNA or PK_S18_assembly.RAST.CDS.4243 or PK_S18_assembly.RAST.CDS.4243_mRNA or PK_S18_assembly.RAST.CDS.4412 or PK_S18_assembly.RAST.CDS.4412_mRNA or PK_S18_assembly.RAST.CDS.4766 or PK_S18_assembly.RAST.CDS.4766_mRNA or PK_S18_assembly.RAST.CDS.4872 or PK_S18_assembly.RAST.CDS.4872_mRNA or PK_S18_assembly.RAST.CDS.4914 or PK_S18_assembly.RAST.CDS.4914_mRNA or PK_S18_assembly.RAST.CDS.5032 or PK_S18_assembly.RAST.CDS.5032_mRNA or PK_S18_assembly.RAST.CDS.5156 or PK_S18_assembly.RAST.CDS.5156_mRNA or PK_S18_assembly.RAST.CDS.5958 or PK_S18_assembly.RAST.CDS.5958_mRNA or PK_S18_assembly.RAST.CDS.83 or PK_S18_assembly.RAST.CDS.83_mRNA) | -
rxn00189_c0: L-Glutamine amidohydrolase | H2O + L-Glutamine → NH3 + L-Glutamate | cytosol | 3.5.1.2, 3.5.1.38, 6.3.5.4 | (PK_S18_assembly.RAST.CDS.467 or PK_S18_assembly.RAST.CDS.467_mRNA) and (PK_S18_assembly.RAST.CDS.466 or PK_S18_assembly.RAST.CDS.466_mRNA) | -
rxn00342_c0: L-Asparagine amidohydrolase | H2O + L-Asparagine → NH3 + L-Aspartate | cytosol | 3.5.1.1, 3.5.1.38 | (PK_S18_assembly.RAST.CDS.3190 or PK_S18_assembly.RAST.CDS.3190_mRNA) or (PK_S18_assembly.RAST.CDS.1931 or PK_S18_assembly.RAST.CDS.1931_mRNA) | -
rxn00262_c0: L-Aspartic acid:oxygen oxidoreductase (deaminating) | H2O + O2 + L-Aspartate → NH3 + H2O2 + Oxaloacetate | cytosol | 1.4.3.16, 1.4.3.2 | PK_S18_assembly.RAST.CDS.5270 or PK_S18_assembly.RAST.CDS.5270_mRNA | -
rxn00348_c0: aspartate racemase | L-Aspartate ⇌ D-Aspartate | cytosol | 5.1.1.13 | PK_S18_assembly.RAST.CDS.1265 or PK_S18_assembly.RAST.CDS.1265_mRNA | -
rxn01434_c0: L-Citrulline:L-aspartate ligase (AMP-forming) | ATP + L-Aspartate + Citrulline → PPi + AMP + 2 H+ + L-Argininosuccinate | cytosol | 6.3.4.5 | PK_S18_assembly.RAST.CDS.5336 or PK_S18_assembly.RAST.CDS.5336_mRNA | -
rxn00802_c0: 2 Nomega L argininosuccinate arginine lyase fumarate forming | L-Argininosuccinate ⇌ L-Arginine + Fumarate | cytosol | 4.3.2.1 | PK_S18_assembly.RAST.CDS.1674 or PK_S18_assembly.RAST.CDS.1674_mRNA or PK_S18_assembly.RAST.CDS.2036 or PK_S18_assembly.RAST.CDS.2036_mRNA or PK_S18_assembly.RAST.CDS.2237 or PK_S18_assembly.RAST.CDS.2237_mRNA or PK_S18_assembly.RAST.CDS.2372 or PK_S18_assembly.RAST.CDS.2372_mRNA | -
rxn00347_c0: L-Aspartate ammonia-lyase | L-Aspartate ⇌ NH3 + Fumarate | cytosol | 3.5.1.38, 4.3.1.1 | PK_S18_assembly.RAST.CDS.1934 or PK_S18_assembly.RAST.CDS.1934_mRNA | -
rxn00509_c0: Succinate-semialdehyde:NADP+ oxidoreductase | H2O + NADP + 4-Oxobutanoate → NADPH + Succinate + 2 H+ | cytosol | 1.2.1.16, 1.2.1.79 | PK_S18_assembly.RAST.CDS.1323 or PK_S18_assembly.RAST.CDS.1323_mRNA or PK_S18_assembly.RAST.CDS.647 or PK_S18_assembly.RAST.CDS.647_mRNA | -
rxn00508_c0: Succinate-semialdehyde:NAD+ oxidoreductase | H2O + NAD + 4-Oxobutanoate → NADH + Succinate + 2 H+ | cytosol | 1.2.1.16, 1.2.1.24 | PK_S18_assembly.RAST.CDS.3654 or PK_S18_assembly.RAST.CDS.5486 | -

Genes: PK_S18_assembly.RAST.CDS.1323, PK_S18_assembly.RAST.CDS.1323_mRNA, PK_S18_assembly.RAST.CDS.647, PK_S18_assembly.RAST.CDS.647_mRNA, PK_S18_assembly.RAST.CDS.5270, PK_S18_assembly.RAST.CDS.5270_mRNA, PK_S18_assembly.RAST.CDS.2911, PK_S18_assembly.RAST.CDS.2911_mRNA, PK_S18_assembly.RAST.CDS.849, PK_S18_assembly.RAST.CDS.849_mRNA, PK_S18_assembly.RAST.CDS.3511, PK_S18_assembly.RAST.CDS.3511_mRNA, PK_S18_assembly.RAST.CDS.1674, PK_S18_assembly.RAST.CDS.1674_mRNA, PK_S18_assembly.RAST.CDS.2036, PK_S18_assembly.RAST.CDS.2036_mRNA, PK_S18_assembly.RAST.CDS.2237, PK_S18_assembly.RAST.CDS.2237_mRNA, PK_S18_assembly.RAST.CDS.2372, PK_S18_assembly.RAST.CDS.2372_mRNA, PK_S18_assembly.RAST.CDS.1875, PK_S18_assembly.RAST.CDS.1875_mRNA, PK_S18_assembly.RAST.CDS.5742, PK_S18_assembly.RAST.CDS.1522, PK_S18_assembly.RAST.CDS.1522_mRNA, PK_S18_assembly.RAST.CDS.648, PK_S18_assembly.RAST.CDS.1265, PK_S18_assembly.RAST.CDS.1265_mRNA, PK_S18_assembly.RAST.CDS.3654, PK_S18_assembly.RAST.CDS.5486, PK_S18_assembly.RAST.CDS.700, PK_S18_assembly.RAST.CDS.700_mRNA, PK_S18_assembly.RAST.CDS.2201, PK_S18_assembly.RAST.CDS.2201_mRNA, PK_S18_assembly.RAST.CDS.2203, PK_S18_assembly.RAST.CDS.2203_mRNA, PK_S18_assembly.RAST.CDS.4489, PK_S18_assembly.RAST.CDS.4489_mRNA, PK_S18_assembly.RAST.CDS.5599, PK_S18_assembly.RAST.CDS.5599_mRNA, PK_S18_assembly.RAST.CDS.5992, PK_S18_assembly.RAST.CDS.5992_mRNA, PK_S18_assembly.RAST.CDS.3578, PK_S18_assembly.RAST.CDS.3578_mRNA, PK_S18_assembly.RAST.CDS.2527, PK_S18_assembly.RAST.CDS.2527_mRNA, PK_S18_assembly.RAST.CDS.467, PK_S18_assembly.RAST.CDS.467_mRNA, PK_S18_assembly.RAST.CDS.466, PK_S18_assembly.RAST.CDS.466_mRNA, PK_S18_assembly.RAST.CDS.84, PK_S18_assembly.RAST.CDS.84_mRNA, PK_S18_assembly.RAST.CDS.1760, PK_S18_assembly.RAST.CDS.1760_mRNA, PK_S18_assembly.RAST.CDS.3412, PK_S18_assembly.RAST.CDS.3412_mRNA, PK_S18_assembly.RAST.CDS.3581, PK_S18_assembly.RAST.CDS.3581_mRNA, PK_S18_assembly.RAST.CDS.4243, PK_S18_assembly.RAST.CDS.4243_mRNA, PK_S18_assembly.RAST.CDS.4412, PK_S18_assembly.RAST.CDS.4412_mRNA, PK_S18_assembly.RAST.CDS.4766, PK_S18_assembly.RAST.CDS.4766_mRNA, PK_S18_assembly.RAST.CDS.4872, PK_S18_assembly.RAST.CDS.4872_mRNA, PK_S18_assembly.RAST.CDS.4914, PK_S18_assembly.RAST.CDS.4914_mRNA, PK_S18_assembly.RAST.CDS.5032, PK_S18_assembly.RAST.CDS.5032_mRNA, PK_S18_assembly.RAST.CDS.5156, PK_S18_assembly.RAST.CDS.5156_mRNA, PK_S18_assembly.RAST.CDS.5958, PK_S18_assembly.RAST.CDS.5958_mRNA, PK_S18_assembly.RAST.CDS.83, PK_S18_assembly.RAST.CDS.83_mRNA, PK_S18_assembly.RAST.CDS.1560, PK_S18_assembly.RAST.CDS.1560_mRNA, PK_S18_assembly.RAST.CDS.1924, PK_S18_assembly.RAST.CDS.4292, PK_S18_assembly.RAST.CDS.5211, PK_S18_assembly.RAST.CDS.5669, PK_S18_assembly.RAST.CDS.5701, PK_S18_assembly.RAST.CDS.5701_mRNA, PK_S18_assembly.RAST.CDS.5748, PK_S18_assembly.RAST.CDS.5748_mRNA, PK_S18_assembly.RAST.CDS.6215, PK_S18_assembly.RAST.CDS.5386, PK_S18_assembly.RAST.CDS.3441, PK_S18_assembly.RAST.CDS.3441_mRNA, PK_S18_assembly.RAST.CDS.5788, PK_S18_assembly.RAST.CDS.5788_mRNA, PK_S18_assembly.RAST.CDS.5336, PK_S18_assembly.RAST.CDS.5336_mRNA, PK_S18_assembly.RAST.CDS.3190, PK_S18_assembly.RAST.CDS.3190_mRNA, PK_S18_assembly.RAST.CDS.1931, PK_S18_assembly.RAST.CDS.1931_mRNA, PK_S18_assembly.RAST.CDS.1934, PK_S18_assembly.RAST.CDS.1934_mRNA, PK_S18_assembly.RAST.CDS.133